Microbial metabolism in diverse environments - Olsenella sp. oral taxon 807
KEGG pathway olo01120
Organism: Olsenella sp. oral taxon 807 (Prokaryotes > Bacteria > Actinomycetota > Olsenella)
The steps and any description are KEGG's general ones. This genome's genes are matched to them by orthology.
Class: Pathway map

[Pentose phosphate pathway, non-oxidative phase, fructose-6P => ribose-5P (module M00007, complete in this genome)]
(1) D-Fructose 6-phosphate + D-Glyceraldehyde 3-phosphate <=> D-Erythrose 4-phosphate + D-Xylulose 5-phosphate (R01067, EC 2.2.1.1). Catalysed by transketolase: ADJ70_02445, ADJ70_03500, ADJ70_03505.
(2) D-Erythrose 4-phosphate + D-Fructose 6-phosphate <=> Sedoheptulose 7-phosphate + D-Glyceraldehyde 3-phosphate. Sedoheptulose 7-phosphate + D-Glyceraldehyde 3-phosphate <=> D-Erythrose 4-phosphate + D-Fructose 6-phosphate (R08575, EC 2.2.1.2). Catalysed by transaldolase: ADJ70_03510.
(3) Sedoheptulose 7-phosphate + D-Glyceraldehyde 3-phosphate <=> D-Ribose 5-phosphate + D-Xylulose 5-phosphate (R01641, EC 2.2.1.1). Catalysed by transketolase: ADJ70_02445, ADJ70_03500, ADJ70_03505.
(4) D-Xylulose 5-phosphate <=> D-Ribulose 5-phosphate. D-Ribulose 5-phosphate <=> D-Xylulose 5-phosphate (R01529, EC 5.1.3.1). Catalysed by ribulose-phosphate 3-epimerase: ADJ70_13030.
(5) D-Ribulose 5-phosphate <=> D-Ribose 5-phosphate. D-Ribose 5-phosphate <=> D-Ribulose 5-phosphate (R01056, EC 5.3.1.6). Catalysed by ribose 5-phosphate isomerase B: ADJ70_04890, ADJ70_12550.

[Phosphate acetyltransferase-acetate kinase pathway, acetyl-CoA => acetate (module M00579, complete in this genome)]
(1) Acetyl-CoA <=> Acetyl phosphate. Acetyl-CoA + Orthophosphate <=> CoA + Acetyl phosphate (R00230, EC 2.3.1.8). Catalysed by phosphate acetyltransferase: ADJ70_12555.
(2) Acetyl phosphate <=> Acetate. ATP + Acetate <=> ADP + Acetyl phosphate (R00315, EC 2.7.2.1). Catalysed by acetate kinase: ADJ70_12540.

[Reductive pentose phosphate cycle (Calvin cycle) (module M00165, partly present)]
(1) CO2 + D-Ribulose 1,5-bisphosphate <=> 3-Phospho-D-glycerate. Reaction R00024. No gene is listed for this step.
(2) 3-Phospho-D-glycerate <=> 3-Phospho-D-glyceroyl phosphate. ATP + 3-Phospho-D-glycerate <=> ADP + 3-Phospho-D-glyceroyl phosphate (R01512, EC 2.7.2.3). Catalysed by phosphoglycerate kinase: pgk (ADJ70_12180).
(3) 3-Phospho-D-glyceroyl phosphate <=> D-Glyceraldehyde 3-phosphate. D-Glyceraldehyde 3-phosphate + Orthophosphate + NAD+ <=> 3-Phospho-D-glyceroyl phosphate + NADH + H+ (R01061, EC 1.2.1.12). Catalysed by glyceraldehyde 3-phosphate dehydrogenase (phosphorylating): ADJ70_12175.
(4) D-Glyceraldehyde 3-phosphate <=> Glycerone phosphate (R01015, EC 5.3.1.1). Catalysed by triosephosphate isomerase (TIM): tpiA (ADJ70_12185).
(5) D-Glyceraldehyde 3-phosphate + Glycerone phosphate <=> D-Fructose 1,6-bisphosphate. D-Fructose 1,6-bisphosphate <=> Glycerone phosphate + D-Glyceraldehyde 3-phosphate (R01068, EC 4.1.2.13). Catalysed by fructose-bisphosphate aldolase, class II: ADJ70_10695.
(6) D-Fructose 1,6-bisphosphate <=> D-Fructose 6-phosphate. D-Fructose 1,6-bisphosphate + H2O <=> D-Fructose 6-phosphate + Orthophosphate (R00762, EC 3.1.3.11). Catalysed by fructose-1,6-bisphosphatase III: ADJ70_13600.
(7) D-Fructose 6-phosphate + D-Glyceraldehyde 3-phosphate <=> D-Erythrose 4-phosphate + D-Xylulose 5-phosphate. Reaction R01067 (ADJ70_02445, ADJ70_03500, ADJ70_03505), as in step 1 of module M00007.
(8) D-Erythrose 4-phosphate + Glycerone phosphate <=> Sedoheptulose 1,7-bisphosphate. Sedoheptulose 1,7-bisphosphate <=> Glycerone phosphate + D-Erythrose 4-phosphate (R01829, EC 4.1.2.13). Catalysed by fructose-bisphosphate aldolase, class II: ADJ70_10695.
(9) From the product of step 7: D-Erythrose 4-phosphate + D-Fructose 6-phosphate <=> Sedoheptulose 7-phosphate + D-Glyceraldehyde 3-phosphate. Reaction R08575 (ADJ70_03510), as in step 2 of module M00007.
(10) From the product of step 8: Sedoheptulose 1,7-bisphosphate <=> Sedoheptulose 7-phosphate. Reaction R01845. No gene is listed for this step.
(11) Sedoheptulose 7-phosphate + D-Glyceraldehyde 3-phosphate <=> D-Ribose 5-phosphate + D-Xylulose 5-phosphate. Reaction R01641 (ADJ70_02445, ADJ70_03500, ADJ70_03505), as in step 3 of module M00007.
(12) D-Ribose 5-phosphate <=> D-Ribulose 5-phosphate. Reaction R01056 (ADJ70_04890, ADJ70_12550), as in step 5 of module M00007.
(13) From the product of step 11: D-Xylulose 5-phosphate <=> D-Ribulose 5-phosphate. Reaction R01529 (ADJ70_13030), as in step 4 of module M00007.
(14) D-Ribulose 5-phosphate <=> D-Ribulose 1,5-bisphosphate. Reaction R01523. No gene is listed for this step.

[Reductive citrate cycle (Arnon-Buchanan cycle) (module M00173, partly present)]
(1) Acetyl-CoA <=> Pyruvate. 2 Reduced ferredoxin + Acetyl-CoA + CO2 + 2 H+ <=> 2 Oxidized ferredoxin + Pyruvate + CoA (R01196, EC 1.2.7.1). Catalysed by pyruvate-ferredoxin/flavodoxin oxidoreductase: ADJ70_08130. Alternatively: Pyruvate + CoA + Oxidized flavodoxin <=> Acetyl-CoA + CO2 + Reduced flavodoxin (R10866, EC 1.2.8.1). Catalysed by pyruvate-ferredoxin/flavodoxin oxidoreductase: ADJ70_08130.
(2) Pyruvate <=> Phosphoenolpyruvate. ATP + Pyruvate + Orthophosphate <=> AMP + Phosphoenolpyruvate + Diphosphate (R00206, EC 2.7.9.1). Catalysed by pyruvate, orthophosphate dikinase: ADJ70_12835.
(3) Phosphoenolpyruvate <=> Oxaloacetate. Orthophosphate + Oxaloacetate <=> H2O + Phosphoenolpyruvate + CO2 (R00345, EC 4.1.1.31). Catalysed by phosphoenolpyruvate carboxylase: ADJ70_02065.
(4) Oxaloacetate <=> (S)-Malate. Reaction R00342. No gene is listed for this step.
(5) (S)-Malate <=> Fumarate. (S)-Malate <=> Fumarate + H2O (R01082, EC 4.2.1.2). Catalysed by fumarate hydratase, class II: ADJ70_02025.
(6) Fumarate <=> Succinate. Reaction R02164 or R00402. No gene is listed for this step.
(7) Succinate <=> Succinyl-CoA. Reaction R00405. No gene is listed for this step.
(8) Succinyl-CoA <=> 2-Oxoglutarate. Reaction R01197. No gene is listed for this step.
(9) 2-Oxoglutarate <=> Isocitrate. Isocitrate + NADP+ <=> 2-Oxoglutarate + CO2 + NADPH + H+ (R00267, EC 1.1.1.42). Catalysed by isocitrate dehydrogenase: ADJ70_11485.
(10) Isocitrate <=> cis-Aconitate. Isocitrate <=> cis-Aconitate + H2O (R01900, EC 4.2.1.3). Catalysed by aconitate hydratase: acnA (ADJ70_12695).
(11) cis-Aconitate <=> Citrate. Citrate <=> cis-Aconitate + H2O (R01325, EC 4.2.1.3). Catalysed by aconitate hydratase: acnA.
(12) Citrate <=> (3S)-Citryl-CoA. Reaction R01322. No gene is listed for this step.
(13) (3S)-Citryl-CoA <=> Oxaloacetate + Acetyl-CoA. Reaction R00354. No gene is listed for this step.

[Pentose phosphate pathway (Pentose phosphate cycle) (module M00004, partly present)]
(1) beta-D-Glucose 6-phosphate <=> D-Glucono-1,5-lactone 6-phosphate. Reaction R02736 or R10907. No gene is listed for this step.
(2) D-Glucono-1,5-lactone 6-phosphate <=> 6-Phospho-D-gluconate. Reaction R02035. No gene is listed for this step.
(3) 6-Phospho-D-gluconate <=> D-Ribulose 5-phosphate. Reaction R01528 or R10221. No gene is listed for this step.
(4) D-Ribulose 5-phosphate <=> D-Xylulose 5-phosphate. Reaction R01529 (ADJ70_13030), as in step 4 of module M00007.
(5) From the product of step 3: D-Ribulose 5-phosphate <=> D-Ribose 5-phosphate. Reaction R01056 (ADJ70_04890, ADJ70_12550), as in step 5 of module M00007.
(6) D-Ribose 5-phosphate + D-Xylulose 5-phosphate <=> Sedoheptulose 7-phosphate + D-Glyceraldehyde 3-phosphate. Reaction R01641 (ADJ70_02445, ADJ70_03500, ADJ70_03505), as in step 3 of module M00007.
(7) Sedoheptulose 7-phosphate + D-Glyceraldehyde 3-phosphate <=> D-Erythrose 4-phosphate + D-Fructose 6-phosphate. Reaction R08575 (ADJ70_03510), as in step 2 of module M00007.
(8) D-Erythrose 4-phosphate + D-Xylulose 5-phosphate <=> D-Fructose 6-phosphate + D-Glyceraldehyde 3-phosphate. Reaction R01067 (ADJ70_02445, ADJ70_03500, ADJ70_03505), as in step 1 of module M00007.
(9) D-Fructose 6-phosphate <=> alpha-D-Glucose 6-phosphate. alpha-D-Glucose 6-phosphate <=> D-Fructose 6-phosphate (R13199, EC 5.3.1.9). Catalysed by glucose-6-phosphate isomerase: ADJ70_06705.
(10) alpha-D-Glucose 6-phosphate <=> beta-D-Glucose 6-phosphate (R02739, EC 5.3.1.9). Catalysed by glucose-6-phosphate isomerase: ADJ70_06705.

[Formaldehyde assimilation, ribulose monophosphate pathway (module M00345, partly present)]
(1) D-Ribulose 5-phosphate + Formaldehyde <=> D-arabino-Hex-3-ulose 6-phosphate (R05338, EC 4.1.2.43). Catalysed by 3-hexulose-6-phosphate synthase: ADJ70_05660.
(2) D-arabino-Hex-3-ulose 6-phosphate <=> D-Fructose 6-phosphate. Reaction R05339. No gene is listed for this step.
(3) D-Fructose 6-phosphate <=> D-Fructose 1,6-bisphosphate. ATP + D-Fructose 6-phosphate <=> ADP + D-Fructose 1,6-bisphosphate (R00756, EC 2.7.1.11). Catalysed by ATP-dependent phosphofructokinase / diphosphate-dependent phosphofructokinase: ADJ70_09575.
(4) D-Fructose 1,6-bisphosphate <=> D-Glyceraldehyde 3-phosphate. Reaction R01068 (ADJ70_10695), as in step 5 of module M00165.

[Further reactions]
- Acetyl-CoA <=> Malonyl-CoA. ATP + Acetyl-CoA + HCO3- <=> ADP + Orthophosphate + Malonyl-CoA (R00742, EC 6.4.1.2). Catalysed by acetyl-CoA carboxylase, biotin carboxylase subunit: ADJ70_07950; acetyl-CoA carboxylase biotin carboxyl carrier protein: ADJ70_07940.
- (S)-3-Hydroxybutanoyl-CoA <=> Acetoacetyl-CoA. (S)-3-Hydroxybutanoyl-CoA + NAD+ <=> Acetoacetyl-CoA + NADH + H+ (R01975, EC 1.1.1.35). Catalysed by 3-hydroxyacyl-CoA dehydrogenase: ADJ70_07400.
- Acetoacetyl-CoA <=> Acetyl-CoA. 2 Acetyl-CoA <=> CoA + Acetoacetyl-CoA (R00238, EC 2.3.1.9). Catalysed by acetyl-CoA C-acetyltransferase: ADJ70_09895.
- Oxaloacetate + Acetyl-CoA <=> Citrate. Citrate + CoA <=> Acetyl-CoA + H2O + Oxaloacetate (R00351, EC 2.3.3.1). Catalysed by citrate synthase: ADJ70_12050.
- Isocitrate <=> Oxalosuccinate. Isocitrate + NADP+ <=> Oxalosuccinate + NADPH + H+ (R01899, EC 1.1.1.42). Catalysed by isocitrate dehydrogenase: ADJ70_11485.
- Oxalosuccinate <=> 2-Oxoglutarate. Oxalosuccinate <=> 2-Oxoglutarate + CO2 (R00268, EC 1.1.1.42). Catalysed by isocitrate dehydrogenase: ADJ70_11485.
- 2-Oxoglutarate <=> L-Glutamate. L-Glutamate + NADP+ + H2O <=> 2-Oxoglutarate + Ammonia + NADPH + H+ (R00248, EC 1.4.1.13, 1.4.1.4). Catalysed by glutamate dehydrogenase (NADP+): ADJ70_00380; glutamate synthase (NADPH) small chain: ADJ70_11095.
- Glycine <=> L-Serine. 5,10-Methylenetetrahydrofolate + Glycine + H2O <=> Tetrahydrofolate + L-Serine (R00945, EC 2.1.2.1). Catalysed by glycine hydroxymethyltransferase: glyA (ADJ70_04885).
- D-Glycerate <=> 2-Phospho-D-glycerate. D-Glycerate + ATP <=> 2-Phospho-D-glycerate + ADP (R08572, EC 2.7.1.165). Catalysed by glycerate 2-kinase: ADJ70_02245.
- 2-Phospho-D-glycerate <=> Phosphoenolpyruvate. 2-Phospho-D-glycerate <=> Phosphoenolpyruvate + H2O (R00658, EC 4.2.1.11). Catalysed by enolase 1/2/3: eno (ADJ70_01740).
- (3S)-3-Hydroxyadipyl-CoA <=> 3-Oxoadipyl-CoA. (3S)-3-Hydroxyadipyl-CoA + NAD+ <=> 3-Oxoadipyl-CoA + NADH + H+ (R06941, EC 1.1.1.157, 1.1.1.35). Catalysed by 3-hydroxyacyl-CoA dehydrogenase: ADJ70_07400; 3-hydroxybutyryl-CoA dehydrogenase: ADJ70_09905.
- Formate + Tetrahydrofolate <=> 10-Formyltetrahydrofolate. Tetrahydrofolate + Formate + ATP <=> ADP + Orthophosphate + 10-Formyltetrahydrofolate (R00943, EC 6.3.4.3). Catalysed by formate--tetrahydrofolate ligase: ADJ70_00260.
- 10-Formyltetrahydrofolate <=> 5,10-Methenyltetrahydrofolate. 5,10-Methenyltetrahydrofolate + H2O <=> 10-Formyltetrahydrofolate + H+ (R01655, EC 3.5.4.9). Catalysed by methylenetetrahydrofolate dehydrogenase (NADP+) / methenyltetrahydrofolate cyclohydrolase: ADJ70_00235.
- 5,10-Methenyltetrahydrofolate <=> 5,10-Methylenetetrahydrofolate. 5,10-Methylenetetrahydrofolate + NADP+ <=> 5,10-Methenyltetrahydrofolate + NADPH (R01220, EC 1.5.1.5). Catalysed by methylenetetrahydrofolate dehydrogenase (NADP+) / methenyltetrahydrofolate cyclohydrolase: ADJ70_00235.
- L-Aspartate <=> 4-Phospho-L-aspartate. ATP + L-Aspartate <=> ADP + 4-Phospho-L-aspartate (R00480, EC 2.7.2.4). Catalysed by aspartate kinase: ADJ70_09025.
- 4-Phospho-L-aspartate <=> L-Aspartate 4-semialdehyde. L-Aspartate 4-semialdehyde + Orthophosphate + NADP+ <=> 4-Phospho-L-aspartate + NADPH + H+ (R02291, EC 1.2.1.11). Catalysed by aspartate-semialdehyde dehydrogenase: ADJ70_09030.
- Ascorbate <=> L-Ascorbate 6-phosphate. Protein N(pi)-phospho-L-histidine + Ascorbate <=> Protein histidine + L-Ascorbate 6-phosphate (R07671, EC 2.7.1.194). Catalysed by ascorbate PTS system EIIA or EIIAB component: ADJ70_05715; ascorbate PTS system EIIB component: ADJ70_05705; ascorbate PTS system EIIC component: ADJ70_05710.
- Oxaloacetate <=> Phosphoenolpyruvate. ATP + Oxaloacetate <=> ADP + Phosphoenolpyruvate + CO2 (R00341, EC 4.1.1.49). Catalysed by phosphoenolpyruvate carboxykinase (ATP): ADJ70_12545.
- 3'-Phosphoadenylyl sulfate <=> Sulfite. Thioredoxin + 3'-Phosphoadenylyl sulfate <=> Thioredoxin disulfide + Sulfite + Adenosine 3',5'-bisphosphate (R02021, EC 1.8.4.8). Catalysed by phosphoadenosine phosphosulfate reductase: ADJ70_02925.
- Sulfite <=> Hydrogen sulfide. Hydrogen sulfide + 3 NADP+ + 3 H2O <=> Sulfite + 3 NADPH + 3 H+ (R00858, EC 1.8.1.2). Catalysed by anaerobic sulfite reductase subunit C: ADJ70_11650; anaerobic sulfite reductase subunit B: ADJ70_11645.
- (Z)-But-2-ene-1,2,3-tricarboxylate <=> (2S,3R)-3-Hydroxybutane-1,2,3-tricarboxylate. (2S,3R)-3-Hydroxybutane-1,2,3-tricarboxylate <=> (Z)-But-2-ene-1,2,3-tricarboxylate + H2O (R04425, EC 4.2.1.99). Catalysed by aconitate hydratase A / 2-methylisocitrate dehydratase: acnA.
- Pyruvate <=> Phosphoenolpyruvate. ATP + Pyruvate <=> ADP + Phosphoenolpyruvate (R00200, EC 2.7.1.40). Catalysed by pyruvate kinase: ADJ70_11940.
- Pyruvate <=> Acetyl-CoA. Acetyl-CoA + Formate <=> CoA + Pyruvate (R00212, EC 2.3.1.54). Catalysed by formate C-acetyltransferase: ADJ70_09965.
- (S)-3-Hydroxybutanoyl-CoA <=> Acetoacetyl-CoA. (S)-3-Hydroxybutanoyl-CoA + NADP+ <=> Acetoacetyl-CoA + NADPH + H+ (R01976, EC 1.1.1.157). Catalysed by 3-hydroxybutyryl-CoA dehydrogenase: ADJ70_09905.
- L-Glutamate <=> L-Glutamine. 2 L-Glutamate + NADP+ <=> L-Glutamine + 2-Oxoglutarate + NADPH + H+ (R00114, EC 1.4.1.13). Catalysed by glutamate synthase (NADPH) small chain: ADJ70_11095.
- L-Glutamate <=> L-Glutamyl-tRNA(Glu). tRNA(Glu) + L-Glutamate + ATP <=> L-Glutamyl-tRNA(Glu) + Diphosphate + AMP (R05578, EC 6.1.1.17). Catalysed by glutamyl-tRNA synthetase: ADJ70_06520, ADJ70_12365.
- 3-Phospho-D-glycerate <=> 3-Phosphonooxypyruvate. 3-Phospho-D-glycerate + NAD+ <=> 3-Phosphonooxypyruvate + NADH + H+ (R01513, EC 1.1.1.95). Catalysed by D-3-phosphoglycerate dehydrogenase / 2-oxoglutarate reductase: ADJ70_03195.
- D-Fructose 6-phosphate <=> D-Fructose 1,6-bisphosphate. Diphosphate + D-Fructose 6-phosphate <=> Orthophosphate + D-Fructose 1,6-bisphosphate (R00764, EC 2.7.1.90). Catalysed by ATP-dependent phosphofructokinase / diphosphate-dependent phosphofructokinase: ADJ70_09575.
- D-Ribose 5-phosphate <=> 5-Phospho-alpha-D-ribose 1-diphosphate. ATP + D-Ribose 5-phosphate <=> AMP + 5-Phospho-alpha-D-ribose 1-diphosphate (R01049, EC 2.7.6.1). Catalysed by ribose-phosphate pyrophosphokinase: ADJ70_03185.
- L-Serine <=> O-Acetyl-L-serine. L-Serine + Acetyl-CoA <=> O-Acetyl-L-serine + CoA (R00586, EC 2.3.1.30). Catalysed by serine O-acetyltransferase: ADJ70_09585.
- Hydrogen sulfide + O-Acetyl-L-serine <=> Acetate + L-Cysteine. O-Acetyl-L-serine + Hydrogen sulfide <=> L-Cysteine + Acetate (R00897, EC 2.5.1.47). Catalysed by cysteine synthase: ADJ70_00225, ADJ70_09580.
- L-Serine <=> 5,10-Methylenetetrahydromethanopterin. L-Serine + 5,6,7,8-Tetrahydromethanopterin <=> 5,10-Methylenetetrahydromethanopterin + Glycine + H2O (R09099, EC 2.1.2.1). Catalysed by glycine hydroxymethyltransferase: glyA.
- 2-Phospho-D-glycerate <=> 3-Phospho-D-glycerate (R01518, EC 5.4.2.11). Catalysed by 2,3-bisphosphoglycerate-dependent phosphoglycerate mutase: gpmA (ADJ70_00140), gpmA (ADJ70_10790).
- alpha-D-Glucose 6-phosphate <=> beta-D-Fructose 6-phosphate (R02740, EC 5.3.1.9). Catalysed by glucose-6-phosphate isomerase: ADJ70_06705.
- L-Aspartate 4-semialdehyde <=> (2S,4S)-4-Hydroxy-2,3,4,5-tetrahydrodipicolinate. L-Aspartate 4-semialdehyde + Pyruvate <=> (2S,4S)-4-Hydroxy-2,3,4,5-tetrahydrodipicolinate + H2O (R10147, EC 4.3.3.7). Catalysed by 4-hydroxy-tetrahydrodipicolinate synthase: ADJ70_10675.
- Ammonia <=> L-Glutamine. ATP + L-Glutamate + Ammonia <=> ADP + Orthophosphate + L-Glutamine (R00253, EC 6.3.1.2). Catalysed by glutamine synthetase: ADJ70_01720, ADJ70_10370.
- 3'-Phosphoadenylyl sulfate <=> Adenylyl sulfate. 3'-Phosphoadenylyl sulfate + H2O <=> Adenylyl sulfate + Orthophosphate (R00508, EC 3.1.3.7). Catalysed by bifunctional oligoribonuclease and PAP phosphatase NrnA: ADJ70_13535.
- O-Succinyl-L-homoserine + Hydrogen sulfide <=> L-Homocysteine + Succinate (R01288, EC 2.5.1.48). Catalysed by cystathionine gamma-synthase: ADJ70_08410.
- Hydrogen sulfide <=> Sulfite. Sulfite + 3 NADH + 3 H+ <=> Hydrogen sulfide + 3 NAD+ + 3 H2O (R10146). Catalysed by anaerobic sulfite reductase subunit C: ADJ70_11650; anaerobic sulfite reductase subunit B: ADJ70_11645.
- Thiosulfate <=> Sulfite. Thiosulfate + Cyanide ion <=> Sulfite + Thiocyanate (R01931, EC 2.8.1.1). Catalysed by thiosulfate sulfurtransferase: ADJ70_00865.
- Carbamoyl phosphate <=> Ammonia + CO2. ATP + Ammonia + HCO3- <=> ADP + Carbamoyl phosphate + H2O (R00150, EC 2.7.2.2). Catalysed by carbamate kinase: ADJ70_06615.
- D-Glucose 1-phosphate <=> UDP-glucose. UTP + D-Glucose 1-phosphate <=> Diphosphate + UDP-glucose (R00289, EC 2.7.7.9). Catalysed by UTP--glucose-1-phosphate uridylyltransferase: ADJ70_04820.
- (R)-Lactate <=> Pyruvate. (R)-Lactate + NAD+ <=> Pyruvate + NADH + H+ (R00704, EC 1.1.1.28). Catalysed by D-lactate dehydrogenase: ADJ70_11945.
- D-Fructose 1-phosphate <=> Glycerone phosphate. D-Fructose 1-phosphate <=> Glycerone phosphate + D-Glyceraldehyde (R02568, EC 4.1.2.13). Catalysed by fructose-bisphosphate aldolase, class II: ADJ70_10695.
- alpha-D-Glucose <=> beta-D-Glucose (R01602, EC 5.1.3.3). Catalysed by aldose 1-epimerase: ADJ70_01430.
- beta-D-Glucose <=> beta-D-Glucose 6-phosphate. ATP + beta-D-Glucose <=> ADP + beta-D-Glucose 6-phosphate (R01600, EC 2.7.1.2). Catalysed by glucokinase: ADJ70_11770.
- alpha-D-Glucose <=> alpha-D-Glucose 6-phosphate. ATP + alpha-D-Glucose <=> ADP + alpha-D-Glucose 6-phosphate (R01786, EC 2.7.1.2). Catalysed by glucokinase: ADJ70_11770.
- D-Glucose 1-phosphate <=> alpha-D-Glucose 6-phosphate (R00959, EC 5.4.2.2). Catalysed by phosphoglucomutase: ADJ70_12085.
- Benzoyl phosphate <=> Benzoate. Benzoyl phosphate + H2O <=> Benzoate + Orthophosphate (R01421, EC 3.6.1.7). Catalysed by acylphosphatase: ADJ70_04750, ADJ70_12030.
- L-Homoserine <=> O-Phospho-L-homoserine. ATP + L-Homoserine <=> ADP + O-Phospho-L-homoserine (R01771, EC 2.7.1.39). Catalysed by homoserine kinase: ADJ70_09010.
- O-Phospho-L-homoserine <=> L-Threonine. O-Phospho-L-homoserine + H2O <=> L-Threonine + Orthophosphate (R01466, EC 4.2.3.1). Catalysed by threonine synthase: ADJ70_09015.
- L-Homoserine <=> L-Aspartate 4-semialdehyde. L-Homoserine + NAD+ <=> L-Aspartate 4-semialdehyde + NADH + H+ (R01773, EC 1.1.1.3). Catalysed by homoserine dehydrogenase: ADJ70_09020.
- L-Homoserine <=> L-Aspartate 4-semialdehyde. L-Homoserine + NADP+ <=> L-Aspartate 4-semialdehyde + NADPH + H+ (R01775, EC 1.1.1.3). Catalysed by homoserine dehydrogenase: ADJ70_09020.
- L-Homoserine <=> O-Succinyl-L-homoserine. Succinyl-CoA + L-Homoserine <=> CoA + O-Succinyl-L-homoserine (R01777, EC 2.3.1.46). Catalysed by homoserine O-succinyltransferase/O-acetyltransferase: ADJ70_05655.
- (S)-Lactate <=> Pyruvate. (S)-Lactate + NAD+ <=> Pyruvate + NADH + H+ (R00703, EC 1.1.1.27). Catalysed by L-lactate dehydrogenase: ADJ70_05850.
- (S)-Lactate <=> (S)-Malate. (S)-Malate <=> (S)-Lactate + CO2 (R11074, EC 4.1.1.101). Catalysed by malolactic enzyme: ADJ70_00725.
- meso-2,6-Diaminoheptanedioate <=> L-Lysine. meso-2,6-Diaminoheptanedioate <=> L-Lysine + CO2 (R00451, EC 4.1.1.20). Catalysed by diaminopimelate decarboxylase: ADJ70_10670.
- D-Fructose <=> D-Fructose 1-phosphate. Protein N(pi)-phospho-L-histidine + D-Fructose <=> Protein histidine + D-Fructose 1-phosphate (R03232, EC 2.7.1.202). Catalysed by fructose PTS system EIIA component: ADJ70_11775; fructose PTS system EIIBC or EIIC component: ADJ70_09535.
- 2-Carboxy-2,5-dihydro-5-oxofuran-2-acetate <=> 2-Oxo-2,3-dihydrofuran-5-acetate. 2-Carboxy-2,5-dihydro-5-oxofuran-2-acetate <=> 2-Oxo-2,3-dihydrofuran-5-acetate + CO2 (R03470, EC 4.1.1.44). Catalysed by 4-carboxymuconolactone decarboxylase: ADJ70_00830.
- D-Allose 6-phosphate <=> D-Allulose 6-phosphate (R09030, EC 5.3.1.6). Catalysed by ribose 5-phosphate isomerase B: ADJ70_04890, ADJ70_12550.
- 3-Hydroxy-5-methylhex-4-enoyl-CoA <=> 5-Methyl-3-oxo-4-hexenoyl-CoA. 3-Hydroxy-5-methylhex-4-enoyl-CoA + NAD+ <=> 5-Methyl-3-oxo-4-hexenoyl-CoA + NADH + H+ (R08094, EC 1.1.1.35). Catalysed by 3-hydroxyacyl-CoA dehydrogenase: ADJ70_07400.
- O-Phospho-L-serine <=> 3-Phosphonooxypyruvate. O-Phospho-L-serine + 2-Oxoglutarate <=> 3-Phosphonooxypyruvate + L-Glutamate (R04173, EC 2.6.1.52). Catalysed by phosphoserine aminotransferase: ADJ70_03200.
- 2,3,4,5-Tetrahydrodipicolinate <=> (2S,4S)-4-Hydroxy-2,3,4,5-tetrahydrodipicolinate. 2,3,4,5-Tetrahydrodipicolinate + NAD+ + H2O <=> (2S,4S)-4-Hydroxy-2,3,4,5-tetrahydrodipicolinate + NADH + H+ (R04198, EC 1.17.1.8). Catalysed by 4-hydroxy-tetrahydrodipicolinate reductase: ADJ70_10680.
- 2,3,4,5-Tetrahydrodipicolinate <=> (2S,4S)-4-Hydroxy-2,3,4,5-tetrahydrodipicolinate. 2,3,4,5-Tetrahydrodipicolinate + NADP+ + H2O <=> (2S,4S)-4-Hydroxy-2,3,4,5-tetrahydrodipicolinate + NADPH + H+ (R04199, EC 1.17.1.8). Catalysed by 4-hydroxy-tetrahydrodipicolinate reductase: ADJ70_10680.
- N-Succinyl-LL-2,6-diaminoheptanedioate <=> N-Succinyl-2-L-amino-6-oxoheptanedioate. N-Succinyl-LL-2,6-diaminoheptanedioate + 2-Oxoglutarate <=> N-Succinyl-2-L-amino-6-oxoheptanedioate + L-Glutamate (R04475, EC 2.6.1.17). Catalysed by acetylornithine/N-succinyldiaminopimelate aminotransferase: ADJ70_11225.
- scyllo-Inositol <=> 2,4,6/3,5-Pentahydroxycyclohexanone. scyllo-Inositol + NADP+ <=> 2,4,6/3,5-Pentahydroxycyclohexanone + NADPH + H+ (R09954, EC 1.1.1.-). Catalysed by scyllo-inositol 2-dehydrogenase (NADP+): ADJ70_08015.

[Modules complete in this genome]
- Pentose phosphate pathway, non-oxidative phase, fructose-6P => ribose-5P (M00007)
- Phosphate acetyltransferase-acetate kinase pathway, acetyl-CoA => acetate (M00579)

[Related pathways]
- Glycolysis / Gluconeogenesis; Citrate cycle (TCA cycle); Pentose phosphate pathway; Pentose and glucuronate interconversions; Fructose and mannose metabolism; Purine metabolism; Glycine, serine and threonine metabolism; Lysine biosynthesis; Tyrosine metabolism; Phenylalanine metabolism; Benzoate degradation; Inositol phosphate metabolism; Pyruvate metabolism; Glyoxylate and dicarboxylate metabolism; Methane metabolism; Carbon fixation by Calvin cycle; Other carbon fixation pathways; Vitamin B6 metabolism; Nicotinate and nicotinamide metabolism; Nitrogen metabolism; Sulfur metabolism
